One subsystem of m9-EX_pyr_e:5.0-EX_ura_e:6.67Context_Model (extrevaro/e-merlin), a genome-scale metabolic model of Escherichia coli str. K-12 substr. MG1655: 9 reactions and 9 genes.
The model file names no subsystems; reactions are grouped by the subsystem or pathway that their identifiers have in BiGG, VMH, KEGG or MetaCyc, so a group may be only a fragment of its pathway.

reaction | equation | compartment | EC | gene rule | PMID
Acetolactate synthase | H+ + 2 Pyruvate → (S)-2-Acetolactate + CO2 | cytosol | 2.2.1.6 | (ilvI [b0077] and ilvH [b0078]) or (ilvN [b3670] and ilvB [b3671]) | -
Ketol-acid reductoisomerase (2,3-dihydroxy-3-methylbutanoate) | (R)-2,3-Dihydroxy-3-methylbutanoate + NADP+ ⇌ (S)-2-Acetolactate + H+ + NADPH | cytosol | 1.1.1.383, 1.1.1.86 | ilvC [b3774] | -
Dihydroxy-acid dehydratase (2,3-dihydroxy-3-methylbutanoate) | (R)-2,3-Dihydroxy-3-methylbutanoate → 3-Methyl-2-oxobutanoate + H2O | cytosol | 4.2.1.9 | ilvD [b3771] | -
Valine transaminase | 2-Oxoglutarate + L-Valine ⇌ 3-Methyl-2-oxobutanoate + L-Glutamate | cytosol | 2.6.1.42, 2.6.1.6 | ilvE [b3770] | -
Isoleucine transaminase | 2-Oxoglutarate + L-Isoleucine ⇌ (S)-3-Methyl-2-oxopentanoate + L-Glutamate | cytosol | 2.6.1.42 | ilvE [b3770] | -
L-threonine deaminase | L-Threonine → 2-Oxobutanoate + Ammonium | cytosol | 4.3.1.19 | tdcB [b3117] or ilvA [b3772] | -
2-aceto-2-hydroxybutanoate synthase | 2-Oxobutanoate + H+ + Pyruvate → (S)-2-Aceto-2-hydroxybutanoate + CO2 | cytosol | 2.2.1.6 | (ilvI [b0077] and ilvH [b0078]) or (ilvN [b3670] and ilvB [b3671]) | -
Ketol-acid reductoisomerase (2-Acetolactate) | (S)-2-Aceto-2-hydroxybutanoate + H+ + NADPH ⇌ (R)-2,3-Dihydroxy-3-methylpentanoate + NADP+ | cytosol | 1.1.1.86 | ilvC [b3774] | -
Dihydroxy-acid dehydratase (2,3-dihydroxy-3-methylpentanoate) | (R)-2,3-Dihydroxy-3-methylpentanoate → (S)-3-Methyl-2-oxopentanoate + H2O | cytosol | 4.2.1.9 | ilvD [b3771] | -

Subsystem: Valine, leucine, and isoleucine metabolism